One subsystem of AGORA2 Lactobacillus johnsonii ATCC 33200, a genome-scale metabolic model of Lactobacillus johnsonii ATCC 33200, version 2.01: 3 reactions and 1 gene.
Reactions are grouped by the subsystem they have in other AGORA2 strains.

reaction | equation | compartment | EC | gene rule | PMID
Biotin-[Acetyl Coenzyme A-Carboxylase] Ligase | ATP + Biotin + H+ => Biotinyl-5-AMP + Diphosphate | cytoplasm | 6.2.1.11, 6.3.4.10, 6.3.4.11, 6.3.4.15, 6.3.4.9 | WP_004893378.1 | -
biotin-[acetyl-CoA-carboxylase] ligase, irreversible | Biotinyl-5-AMP + Diphosphate => ATP + Biotin + H+ | cytoplasm | 6.2.1.11, 6.3.4.9, 6.3.4.10, 6.3.4.11, 6.3.4.15 | WP_004893378.1 | -
Holocarboxylase Synthestase (Biotin Protein Ligase) | Apocarboxylase (Lys residue) + Biotinyl-5-AMP => AMP + Holocarboxylase (biotin covalent bound to Lys residue of apoC) + H+ | cytoplasm | - | WP_004893378.1 | -

Subsystem: Biotin metabolism